33945.8 (emmamglass/ProbioticsAndWomensHealth): Thiamine metabolism
Organism: Enterococcus avium
8 reactions and 10 genes.
The model file names no subsystems; reactions are grouped by the subsystem or pathway that their identifiers have in BiGG, VMH, KEGG or MetaCyc, so a group may be only a fragment of its pathway.
The model names genes by KEGG entries, such as eav:EH197_23525. These are probably homologs, not this organism's own genes.

reaction | equation | compartment | EC | gene rule | PMID
Hydroxyethylthiazole Kinase | 4-Methyl-5--2-hydroxyethyl-thiazole + ATP ⇌ 4-Methyl-5--2-phosphoethyl-thiazole + ADP + H+ | cytosol | 2.7.1.50 | eav:EH197_23525 | -
Tmp-Ppase | 4-Amino-2-methyl-5-diphosphomethylpyrimidine + H+ + 4-Methyl-5--2-phosphoethyl-thiazole ⇌ PPi + Thiamine phosphate | cytosol | 2.5.1.3 | eav:EH197_23520 | -
Rxnqt-4191.D | Thiamine phosphate + H2O → Thiamin + Phosphate + H+ | cytosol | 3.1.3.-, 3.1.3.100, 3.1.3.2 | eav:EH197_17395 or psuu:Psuf_007680 or llm:llmg_1854 or eav:EH197_22360 or prd:F7984_03715 | -
Thiamine Pyrophosphokinase | ATP + Thiamin ⇌ AMP + TPP + H+ | cytosol | 2.7.6.2 | eav:EH197_22350 | -
Thiamin Diphosphate Phosphohydrolase | TPP + H2O ⇌ Phosphate + H+ + Thiamine phosphate | cytosol | 3.6.1.15 | eav:EH197_17395 or psuu:Psuf_007680 or eav:EH197_22360 | -
Hydroxymethylpyrimidine Kinase (Phosphorylating) | Toxopyrimidine + ATP ⇌ ADP + H+ + 4-Amino-5-phosphomethyl-2-methylpyrimidine | cytosol | 2.7.1.49 | eav:EH197_23515 | -
Hydroxymethylpyrimidine Phosphokinase | 4-Amino-5-phosphomethyl-2-methylpyrimidine + ATP ⇌ ADP + 4-Amino-2-methyl-5-diphosphomethylpyrimidine | cytosol | 2.7.4.7 | eav:EH197_23515 | -
Thiamin Hydrolase | Toxopyrimidine + 4-Methyl-5--2-hydroxyethyl-thiazole → H2O + Thiamin | cytosol | 3.5.99.2 | eav:EH197_13895 | -